A KEGG organism pathway
Organism: Maribacter sp. 1_2014MBL_MicDiv (Prokaryotes > Bacteria > Bacteroidota > Maribacter)
Derived from the reference map by orthology, which does not show that the pathway is active here.

Interactions and regulation (reference wiring, genes placed by orthology)
* Key: -> activation, -| inhibition, => induced expression, =| repressed expression, --- binding, -+- dissociation, ..> indirect effect, -/- lost interaction, ... state change.
* YQ22_13730 [MMAB] -> Cob(II)alamin (binding/association)
* Cobamide coenzyme -> YQ22_09605 [MUT]/YQ22_09610 [MUT]
* Cobamide coenzyme --- YQ22_13620 [MMAA]
* YQ22_13620 [MMAA] --- YQ22_09605 [MUT]/YQ22_09610 [MUT]

Genes
* YQ22_13730: cob(I)yrinic acid a c-diamide adenosyltransferase [K00798; EC 2.5.1.17]
* YQ22_13620: protein kinase [K07588; EC 3.6.5.-]
* YQ22_09605: methylmalonyl-CoA mutase [K01847; EC 5.4.99.2]
* YQ22_09610: methylmalonyl-CoA mutase [K01847; EC 5.4.99.2]
* YQ22_04220: 5-methyltetrahydrofolate--homocysteine methyltransferase [K00548; EC 2.1.1.13]

This pathway is Cobalamin transport and metabolism - Maribacter sp. 1_2014MBL_MicDiv.
KEGG pathway marm04980
Class: Organismal Systems > Digestive system
